TBhypo9906Balanced (celawson87/reverseEcology), a genome-scale metabolic model of an organism or community that the file does not name: subsystems with one or two reactions

Threonine degradation|Glycine Biosynthesis
1. L-Threonine acetaldehyde-lyase (rxn00541), EC 4.1.2.5
   L-Threonine ⇌ Acetaldehyde + Glycine  (cytoplasm)
   Genes: kb|g.234916.CDS.618

Phosphate metabolism|NAD and NADP cofactor biosynthesis global
1. NAD(P) transhydrogenase (rxn10125), EC 1.6.1.1
   NADH [cytoplasm] + NADP [cytoplasm] + 2 H+ [extracellular] ⇌ 2 H+ [cytoplasm] + NAD [cytoplasm] + NADPH [cytoplasm]
   Genes: kb|g.234916.CDS.605 and (kb|g.234916.CDS.606 or kb|g.234916.CDS.607)
2. NADPH:NAD+ oxidoreductase (B-specific) (rxn00083), EC 1.6.1.1, 1.6.1.2
   NAD + NADPH ⇌ NADH + NADP  (cytoplasm)
   Genes: (kb|g.234916.CDS.606 or kb|g.234916.CDS.607) or kb|g.234916.CDS.605

Glyoxylate bypass
1. (S)-malate:NAD+ oxidoreductase (rxn00248), EC 1.1.1.37
   NAD + L-Malate ⇌ H+ + NADH + Oxaloacetate  (cytoplasm)
   Genes: kb|g.234916.CDS.391

riboflavin to FAD|Riboflavin, FMN and FAD metabolism
1. 6,7-Dimethyl-8-(1-D-ribityl)lumazine:6,7-dimethyl-8-(1-D-ribityl) (rxn00048), EC 2.5.1.9
   2 6-7-Dimethyl-8--1-D-ribityllumazine → 4--1-D-Ribitylamino-5-aminouracil + Riboflavin  (cytoplasm)
   Genes: kb|g.234916.CDS.356

Glycine and Serine Utilization|Serine Biosynthesis|Pyridoxin (Vitamin B6) Biosynthesis
1. 3-Phospho-D-glycerate:NAD+ 2-oxidoreductase (rxn01101), EC 1.1.1.95
   NAD + 3-Phosphoglycerate ⇌ H+ + NADH + 3-Phosphonooxypyruvate  (cytoplasm)
   Genes: kb|g.234916.CDS.68

High affinity phosphate transporter and control of PHO regulon|P uptake (cyanobacteria)|Phosphate metabolism
1. Orthophosphate-ABC transport (rxn05145), EC 3.6.3.27, 3.A.1.7.-, 7.3.2.1
   ATP [cytoplasm] + H2O [cytoplasm] + Phosphate [extracellular] ⇌ H+ [cytoplasm] + 2 Phosphate [cytoplasm] + ADP [cytoplasm]
   Genes: kb|g.234916.CDS.373 and kb|g.234916.CDS.375 and kb|g.234916.CDS.374 and kb|g.234916.CDS.376

Alginate metabolism|Mannose Metabolism|Perosamine Synthesis Vibrio
1. D-Mannose 6-phosphate 1,6-phosphomutase (rxn01329), EC 5.4.2.8
   D-mannose-6-phosphate ⇌ D-Mannose1-phosphate  (cytoplasm)
   Genes: kb|g.234916.CDS.353
2. GDP:D-mannose-1-phosphate guanylyltransferase (rxn00640), EC 2.7.7.22
   D-Mannose1-phosphate + GDP ⇌ H+ + Phosphate + GDP-mannose  (cytoplasm)
   Genes: kb|g.234916.CDS.395

Succinate dehydrogenase
1. cytochrome oxidase bd (menaquinol-8: 2 protons) (rxn10806)
   2 H+ [cytoplasm] + 0.5 O2 [cytoplasm] + Menaquinol 8 [cytoplasm] → H2O [cytoplasm] + 2 H+ [extracellular] + Menaquinone 8 [cytoplasm]
   Genes: kb|g.234916.CDS.776 or kb|g.234916.CDS.777 or kb|g.234916.CDS.670
2. cytochrome oxidase bo3 (ubiquinol-8: 2.5 protons) (rxn10113)
   2.5 H+ [cytoplasm] + 0.5 O2 [cytoplasm] + Ubiquinol-8 [cytoplasm] → H2O [cytoplasm] + 2.5 H+ [extracellular] + Ubiquinone-8 [cytoplasm]
   Genes: unknown genes and kb|g.234916.CDS.670 and unknown genes or (kb|g.234916.CDS.776 and kb|g.234916.CDS.777)

Inorganic Sulfur Assimilation|Cysteine Biosynthesis
1. Sulfate-ABC transport (rxn05153), EC 3.6.3.25
   ATP [cytoplasm] + H2O [cytoplasm] + Sulfate [extracellular] → H+ [cytoplasm] + Phosphate [cytoplasm] + ADP [cytoplasm] + Sulfate [cytoplasm]
   Genes: kb|g.234916.CDS.511 and unknown genes and kb|g.234916.CDS.510

Inositol catabolism|Isobutyryl-CoA to Propionyl-CoA Module|Branched chain amino acid degradation regulons|Valine degradation
1. 2-Methyl-3-oxopropanoate:NAD+ oxidoreductase (CoA-propanoylating) (rxn00671), EC 1.2.1.27
   CoA + NAD + 3-Oxo-2-methylpropanoate ⇌ NADH + CO2 + Propionyl-CoA  (cytoplasm)
   Genes: kb|g.234916.CDS.42

Respiratory Complex I
1. NADH dehydrogenase (ubiquinone-8 & 3.5 protons) (rxn10122), EC 1.6.5.3
   4.5 H+ [cytoplasm] + NADH [cytoplasm] + Ubiquinone-8 [cytoplasm] ⇌ NAD [cytoplasm] + 3.5 H+ [extracellular] + Ubiquinol-8 [cytoplasm]
   Genes: kb|g.234916.CDS.407 and kb|g.234916.CDS.408 and kb|g.234916.CDS.406 and unknown genes and kb|g.234916.CDS.409 and unknown genes

Glutamine, Glutamate, Aspartate and Asparagine Biosynthesis
1. L-Glutamate:ammonia ligase (ADP-forming) (rxn00187), EC 6.3.1.2
   ATP + NH3 + L-Glutamate → H+ + Phosphate + ADP + L-Glutamine  (cytoplasm)
   Genes: kb|g.234916.CDS.357

Calvin-Benson cycle|Pentose phosphate pathway
1. Sedoheptulose-7-phosphate:D-glyceraldehyde-3-phosphate (rxn01200), EC 2.2.1.1
   Sedoheptulose7-phosphate + Glyceraldehyde3-phosphate ⇌ D-Xylulose5-phosphate + ribose-5-phosphate  (cytoplasm)
   Genes: kb|g.234916.CDS.573
2. D-Fructose 6-phosphate:D-glyceraldehyde-3-phosphate glycolaldehyde (rxn00785), EC 2.2.1.1
   Glyceraldehyde3-phosphate + D-fructose-6-phosphate ⇌ D-Xylulose5-phosphate + D-Erythrose4-phosphate  (cytoplasm)
   Genes: kb|g.234916.CDS.573

Methylglyoxal Metabolism|Glutathione: Non-redox reactions
1. (R)-S-Lactoylglutathione methylglyoxal-lyase (isomerizing) (rxn01834), EC 4.4.1.5
   (R)-S-Lactoylglutathione ⇌ GSH + 2-Oxopropanal  (cytoplasm)
   Genes: kb|g.234916.CDS.206

Common Pathway For Synthesis of Aromatic Compounds (DAHP synthase to chorismate)|Chorismate Synthesis
1. Phosphoenolpyruvate:D-erythrose-4-phosphate (rxn01332), EC 2.5.1.54, 4.1.2.15
   H2O + D-Erythrose4-phosphate + Phosphoenolpyruvate → H+ + Phosphate + DAHP  (cytoplasm)
   Genes: unknown genes and kb|g.234916.CDS.677

Glycine and Serine Utilization|Glycine cleavage system|Photorespiration (oxidative C2 cycle)
1. dihydrolipoylprotein:NAD+ oxidoreductase (rxn06493), EC 1.8.1.4
   NAD + Dihydrolipolprotein ⇌ H+ + NADH + Lipoylprotein  (cytoplasm)
   Genes: unknown genes and kb|g.234916.CDS.675
2. glycine:lipoylprotein oxidoreductase (decarboxylating and (rxn06377), EC 1.4.4.2
   Glycine + H+ + Lipoylprotein → CO2 + S-Aminomethyldihydrolipoylprotein  (cytoplasm)
   Genes: kb|g.234916.CDS.675

Pyruvate Alanine Serine Interconversions
1. L-Alanine:3-oxopropanoate aminotransferase (rxn00656), EC 2.6.1.18
   3-Oxopropanoate + L-Alanine ⇌ beta-Alanine + Pyruvate  (cytoplasm)
   Genes: kb|g.234916.CDS.331
2. L-Alanine:3-oxopropanoate aminotransferase (rxn02925), EC 2.6.1.18
   3-Oxo-2-methylpropanoate + L-Alanine ⇌ Pyruvate + L-3-Amino-isobutyrate  (cytoplasm)
   Genes: kb|g.234916.CDS.331

Inorganic Sulfur Assimilation|Sulfate assimilation
1. ATP:sulfate adenylyltransferase (rxn00379), EC 2.7.7.4
   H+ + ATP + Sulfate ⇌ PPi + APS  (cytoplasm)
   Genes: kb|g.234916.CDS.165 or kb|g.234916.CDS.164

Hyperosmotic potassium uptake|Potassium homeostasis
1. potassium transport out via proton antiport (rxn05596), EC 2.A.37.-.-
   H+ [extracellular] + K+ [cytoplasm] ⇌ H+ [cytoplasm] + K+ [extracellular]
   Genes: kb|g.234916.CDS.199 or kb|g.234916.CDS.198

Creatine and Creatinine Degradation|pyrimidine conversions
1. Cytosine aminohydrolase (rxn00717), EC 3.5.4.1
   H+ + H2O + Cytosine → NH3 + Uracil  (cytoplasm)
   Genes: kb|g.234916.CDS.543
2. 5-Methylcytosine aminohydrolase (rxn01025), EC 3.5.4.1
   H+ + H2O + 5-Methylcytosine → NH3 + Thymine  (cytoplasm)
   Genes: kb|g.234916.CDS.543

YgfZ|Methionine Biosynthesis|5-FCL-like protein|Acetyl-CoA pathway of CO2 fixation|One-carbon metabolism by tetrahydropterines|Serine-glyoxylate cycle
1. 5-methyltetrahydrofolate:NADP+ oxidoreductase (rxn00910), EC 1.5.1.20, 1.7.99.5
   NADP + 5-Methyltetrahydrofolate ⇌ H+ + NADPH + 5-10-Methylenetetrahydrofolate  (cytoplasm)
   Genes: kb|g.234916.CDS.393
2. 5-methyltetrahydrofolate:NAD+ oxidoreductase (rxn04954), EC 1.5.1.20
   NAD + 5-Methyltetrahydrofolate ⇌ H+ + NADH + 5-10-Methylenetetrahydrofolate  (cytoplasm)
   Genes: kb|g.234916.CDS.393

Threonine and Homoserine Biosynthesis
1. O-Phospho-L-homoserine phospho-lyase (adding water) (rxn01069), EC 4.2.3.1, 4.2.99.2
   H2O + O-Phospho-L-homoserine → L-Threonine + H+ + Phosphate  (cytoplasm)
   Genes: kb|g.234916.CDS.372
2. O-Phospho-4-hydroxy-L-threonine phospho-lyase (adding water) (rxn03446), EC 4.2.3.1
   H2O + 4-(Phosphonooxy)-threonine → H+ + Phosphate + 4-Hydroxy-L-threonine  (cytoplasm)
   Genes: kb|g.234916.CDS.372

Threonine and Homoserine Biosynthesis|Phenylalanine synthesis|Proline, 4-hydroxyproline uptake and utilization|Aminotransferases:Aromatic Pathway and More, A work in progress|Glutamine, Glutamate, Aspartate and Asparagine Biosynthesis
1. L-Aspartate:2-oxoglutarate aminotransferase (rxn00260), EC 2.6.1.1
   L-Aspartate + 2-Oxoglutarate ⇌ Oxaloacetate + L-Glutamate  (cytoplasm)
   Genes: kb|g.234916.CDS.43 or kb|g.234916.CDS.493
2. 4-Hydroxy-L-glutamate:2-oxoglutarate aminotransferase (rxn02339), EC 2.6.1.23, 2.6.1.1
   2-Oxoglutarate + 4-Hydroxy-L-glutamate ⇌ L-Glutamate + 4-Hydroxy-2-oxoglutarate  (cytoplasm)
   Genes: kb|g.234916.CDS.43 or kb|g.234916.CDS.493

Purine conversions
1. GMP:pyrophosphate phosphoribosyltransferase (rxn00915), EC 2.4.2.7, 2.4.2.8, 2.4.2.22
   PPi + GMP → Guanine + PRPP  (cytoplasm)
   Genes: kb|g.234916.CDS.828
2. XMP:pyrophosphate phosphoribosyltransferase (rxn01544), EC 2.4.2.22, 2.4.2.8
   PPi + XMP → PRPP + XAN  (cytoplasm)
   Genes: kb|g.234916.CDS.828

Teichoic and lipoteichoic acids biosynthesis
1. Undecaprenyl-diphosphate phosphohydrolase (rxn03901), EC 3.6.1.27
   H2O + Bactoprenyl diphosphate → H+ + Phosphate + Undecaprenylphosphate  (cytoplasm)
   Genes: kb|g.234916.CDS.472

Protein Acetylation and Deacetylation in Bacteria|Methylcitrate cycle|Propionate-CoA to Succinate Module
1. Propanoate:CoA ligase (ADP-forming) (rxn00669), EC 6.2.1.13
   CoA + ATP + Propionate ⇌ Phosphate + ADP + Propionyl-CoA  (cytoplasm)
   Genes: unknown gene and kb|g.234916.CDS.528

Folate Biosynthesis|Folate Biosynthesis (Phoenix Copy)|YgfZ
1. 2-Amino-4-hydroxy-6-hydroxymethyl-7,8-dihydropteridine:4- (rxn02200), EC 2.5.1.15
   6-hydroxymethyl dihydropterin + ABEE ⇌ H2O + Dihydropteroate  (cytoplasm)
   Genes: kb|g.234916.CDS.464
2. 2-Amino-4-hydroxy-6-hydroxymethyl-7,8-dihydropteridine- (rxn02201), EC 2.5.1.15
   ABEE + 2-Amino-4-hydroxy-6-hydroxymethyl-7-8-dihydropteridinediphosphate → PPi + Dihydropteroate  (cytoplasm)
   Genes: kb|g.234916.CDS.464

Polyprenyl Diphosphate Biosynthesis|Isoprenoid Biosynthesis
1. Farnesyl diphosphate:Isopentenyl diphosphate farnesyl transferase (rxn03843), EC 2.5.1.-
   Isopentenyldiphosphate + Farnesyldiphosphate → PPi + trans,trans,cis-Geranylgeranyl diphosphate  (cytoplasm)
   Genes: kb|g.234916.CDS.825 or kb|g.234916.CDS.664
2. di-trans,poly-cis-Decaprenyl-diphosphate:isopentenyl-diphosphate (rxn04308), EC 2.5.1.31
   7 Isopentenyldiphosphate + trans,trans,cis-Geranylgeranyl diphosphate → 7 PPi + Bactoprenyl diphosphate  (cytoplasm)
   Genes: kb|g.234916.CDS.825 or kb|g.234916.CDS.664

Biogenesis of c-type cytochromes|YgfZ|TCA Cycle|Glyoxylate bypass|Homogentisate pathway of aromatic compound degradation|Glyoxylate Synthesis|Propionate-CoA to Succinate Module|Serine-glyoxylate cycle
1. isocitrate hydro-lyase (rxn01388), EC 4.2.1.3
   Isocitrate ⇌ H2O + cis-Aconitate  (cytoplasm)
   Genes: unknown gene and kb|g.234916.CDS.494

Experimental tye|Zinc regulated enzymes|Heme and Siroheme Biosynthesis
1. 5-Aminolevulinate hydro-lyase(adding 5-aminolevulinate and (rxn00029), EC 4.2.1.24
   2 5-Aminolevulinate → H+ + 2 H2O + Porphobilinogen  (cytoplasm)
   Genes: kb|g.234916.CDS.816

Terminal cytochrome C oxidases|Terminal cytochrome C oxidases copy
1. cytochrome-c oxidase (H+/e- = 2) (rxn10043), EC 1.9.3.1, 1.9.3.1
   6 H+ [cytoplasm] + 0.5 O2 [cytoplasm] + 2 Cytochrome c2+ [cytoplasm] ⇌ H2O [cytoplasm] + 4 H+ [extracellular] + 2 Cytochrome c3+ [cytoplasm]
   Genes: unknown gene and kb|g.234916.CDS.244 and kb|g.234916.CDS.421 and unknown gene
2. Ferrocytochrome-c:oxygen oxidoreductase (rxn00058), EC 1.9.3.1
   4 H+ + O2 + 4 Cytochrome c2+ ⇌ 2 H2O + 4 Cytochrome c3+  (cytoplasm)
   Genes: kb|g.234916.CDS.421 or kb|g.234916.CDS.244

Menaquinone and Phylloquinone Biosynthesis
1. 2-succinyl-5-enolpyruvyl-6-hydroxy-3-cyclohexene-1-carboxylate (rxn11702), EC 2.2.1.9
   H+ + 2-Oxoglutarate + Isochorismate → CO2 + 2-Succinyl-5-enolpyruvyl-6-hydroxy-3-cyclohexene-1-carboxylate  (cytoplasm)
   Genes: kb|g.234916.CDS.811
2. O-Succinylbenzoate:CoA ligase (AMP-forming) (rxn02831), EC 6.2.1.26
   CoA + H+ + ATP + Succinylbenzoate → PPi + AMP + Succinylbenzoyl-CoA  (cytoplasm)
   Genes: kb|g.234916.CDS.515

N-linked Glycosylation in Bacteria|Lactose and Galactose Uptake and Utilization|Lacto-N-Biose I and Galacto-N-Biose Metabolic Pathway|Rhamnose containing glycans|linker unit-arabinogalactan synthesis
1. UDP-N-acetyl-D-glucosamine 4-epimerase (rxn00295), EC 5.1.3.7
   UDP-N-acetylglucosamine ⇌ UDP-N-acetyl-D-galactosamine  (cytoplasm)
   Genes: kb|g.234916.CDS.274
2. UDPglucose 4-epimerase (rxn00214), EC 5.1.3.2
   UDP-glucose ⇌ UDP-galactose  (cytoplasm)
   Genes: kb|g.234916.CDS.274

Pyridoxin (Vitamin B6) Biosynthesis
1. rxn05144
   L-Glutamine + Glyceraldehyde3-phosphate + D-Ribulose5-phosphate → 2 H+ + 3 H2O + Phosphate + L-Glutamate + Pyridoxal phosphate  (cytoplasm)
   Genes: kb|g.234916.CDS.601 or kb|g.234916.CDS.600
2. NAD-dependent threonine 4-phosphate dehydrogenase (rxn03951), EC 1.1.1.262
   NAD + 4-(Phosphonooxy)-threonine ⇌ H+ + NADH + 2-Amino-3-oxo-4-phosphonooxybutyrate  (cytoplasm)
   Genes: kb|g.234916.CDS.150

Deoxyribose and Deoxynucleoside Catabolism|D-ribose utilization
1. ATP:D-ribose 5-phosphotransferase (rxn00772), EC 2.7.1.15
   ATP + D-Ribose ⇌ ADP + ribose-5-phosphate  (cytoplasm)
   Genes: kb|g.234916.CDS.581
2. Deoxyribokinase (rxn01987), EC 2.7.1.15
   ADP + deoxyribose-5-phosphate ⇌ ATP + Thyminose  (cytoplasm)
   Genes: kb|g.234916.CDS.581

De Novo Pyrimidine Synthesis|pyrimidine conversions
1. UMP:pyrophosphate phosphoribosyltransferase (rxn00711), EC 2.4.2.9
   PPi + UMP → Uracil + PRPP  (cytoplasm)
   Genes: kb|g.234916.CDS.541 and unknown gene

Dehydrogenase complexes|Lipoic acid metabolism|Leucine Degradation and HMG-CoA Metabolism|Isoleucine degradation|Branched chain amino acid degradation regulons|Valine degradation
1. 3-methylbutanoyl-CoA:enzyme N6-(dihydrolipoyl)lysine (rxn06586), EC 2.3.1.168
   Isovaleryl-CoA + Dihydrolipoamide ⇌ CoA + S-(3-Methylbutanoyl)-dihydrolipoamide-E  (cytoplasm)
   Genes: kb|g.234916.CDS.700

Fermentations: Lactate|Acetone Butanol Ethanol Synthesis|Glycerolipid and Glycerophospholipid Metabolism in Bacteria|Fermentations: Mixed acid
1. Glycerol:NAD+ oxidoreductase (rxn00763), EC 1.1.1.1, 1.1.1.2, 1.1.1.21, 1.1.1.72
   NAD + Glycerol ⇌ H+ + NADH + D-Glyceraldehyde  (cytoplasm)
   Genes: kb|g.234916.CDS.840 or kb|g.234916.CDS.868 or kb|g.234916.CDS.705
2. Ethanol:NAD+ oxidoreductase (rxn00543), EC 1.1.1.1, 1.1.1.71
   NAD + Ethanol ⇌ Acetaldehyde + H+ + NADH  (cytoplasm)
   Genes: kb|g.234916.CDS.840 or kb|g.234916.CDS.868 or kb|g.234916.CDS.705

NAD and NADP cofactor biosynthesis global|NAD regulation
1. Deamino-NAD+:ammonia ligase (AMP-forming) (rxn00138), EC 6.3.1.5
   ATP + NH3 + Deamido-NAD → NAD + PPi + AMP  (cytoplasm)
   Genes: kb|g.234916.CDS.194

De Novo Purine Biosynthesis|Purine conversions
1. 1-(5'-Phosphoribosyl)-5-amino-4-(N-succinocarboxamide)-imidazole (rxn03136), EC 4.3.2.2
   SAICAR ⇌ AICAR + Fumarate  (cytoplasm)
   Genes: kb|g.234916.CDS.97
2. N6-(1,2-Dicarboxyethyl)AMP AMP-lyase (rxn00800), EC 4.3.2.2
   Adenylosuccinate ⇌ AMP + Fumarate  (cytoplasm)
   Genes: kb|g.234916.CDS.97

Siderophore enterobactin biosynthesis and ferric enterbactin transport|NAD and NADP cofactor biosynthesis global|Chorismate: Intermediate for synthesis of PAPA antibiotics, PABA, anthranilate, 3-hydroxyanthranilate and more.
1. Isochorismate pyruvate-hydrolase (rxn02177), EC 3.3.2.1
   H2O + Isochorismate → Pyruvate + 2,3-Dihydroxy-2,3-dihydrobenzoate  (cytoplasm)
   Genes: kb|g.234916.CDS.437

Folate Biosynthesis|Folate Biosynthesis (Phoenix Copy)|5-FCL-like protein|One-carbon metabolism by tetrahydropterines|Serine-glyoxylate cycle
1. 5,10-Methenyltetrahydrofolate 5-hydrolase(decyclizing) (rxn01211), EC 3.5.4.9, 6.3.4.3
   H2O + 5-10-Methenyltetrahydrofolate ⇌ H+ + 10-Formyltetrahydrofolate  (cytoplasm)
   Genes: kb|g.234916.CDS.394 and kb|g.234916.CDS.394

Ribosome biogenesis bacterial|tRNA modification Bacteria|rRNA modification Bacteria
1. Uracil hydro-lyase (adding D-ribose 5-phosphate) (rxn00776), EC 4.2.1.70
   ribose-5-phosphate + Uracil → H2O + Pseudouridine 5'-phosphate  (cytoplasm)
   Genes: (unknown gene and kb|g.234916.CDS.560) or unknown genes and kb|g.234916.CDS.750)

Glycine reductase, sarcosine reductase and betaine reductase
1. hydrogen peroxide reductase (thioredoxin) (rxn09296), EC 1.11.1.-
   trdrd + H2O2 → 2 H2O + trdox  (cytoplasm)
   Genes: kb|g.234916.CDS.738

Phosphate metabolism
1. PIt6 (rxn05312), EC 2.A.20.-.-
   H+ [extracellular] + Phosphate [extracellular] → H+ [cytoplasm] + Phosphate [cytoplasm]
   Genes: kb|g.234916.CDS.540
2. phosphate ABC transporter permease protein (rxn11268)
   H+ [extracellular] + PPi [extracellular] → H+ [cytoplasm] + PPi [cytoplasm]
   Genes: kb|g.234916.CDS.540

Inorganic Sulfur Assimilation|Sulfate assimilation|Cysteine Biosynthesis
1. Sulfate adenyltransferase (rxn09240), EC 2.7.7.4
   ATP + H2O + Sulfate + GTP ⇌ Phosphate + PPi + GDP + APS  (cytoplasm)
   Genes: kb|g.234916.CDS.165 and kb|g.234916.CDS.164
2. hydrogen-sulfide:NADP+ oxidoreductase (rxn00623), EC 1.8.1.2, 1.8.2.2
   3 H2O + 3 NADP + H2S ⇌ 4 H+ + 3 NADPH + Sulfite  (cytoplasm)
   Genes: kb|g.234916.CDS.230 and unknown gene

UDP-N-acetylmuramate from Fructose-6-phosphate Biosynthesis|Sialic Acid Metabolism
1. D-Glucosamine 1-phosphate 1,6-phosphomutase (rxn01485), EC 5.4.2.10, 5.4.2.2
   D-Glucosamine1-phosphate ⇌ D-Glucosamine phosphate  (cytoplasm)
   Genes: kb|g.234916.CDS.563

Experimental tye|Heme and Siroheme Biosynthesis
1. (S)-4-Amino-5-oxopentanoate 4,5-aminomutase (rxn01629), EC 5.4.3.8
   5-Aminolevulinate ⇌ L-Glutamate1-semialdehyde  (cytoplasm)
   Genes: kb|g.234916.CDS.817 or kb|g.234916.CDS.580

Chitin and N-acetylglucosamine utilization|Formaldehyde assimilation: Ribulose monophosphate pathway|Sugar utilization in Thermotogales
1. D-Glucosamine-6-phosphate ketol-isomerase(deaminating) (rxn00552), EC 3.5.99.6
   H2O + D-Glucosamine phosphate → NH3 + D-fructose-6-phosphate  (cytoplasm)
   Genes: kb|g.234916.CDS.565

Dehydrogenase complexes|Methionine Degradation|Pyruvate metabolism II: acetyl-CoA, acetogenesis from pyruvate
1. pyruvate:thiamin diphosphate acetaldehydetransferase (rxn00011), EC 1.2.4.1, 2.2.1.6, 4.1.1.1
   CO2 + 2-Hydroxyethyl-ThPP → H+ + Pyruvate + TPP  (cytoplasm)
   Genes: kb|g.234916.CDS.7 and kb|g.234916.CDS.8

Dehydrogenase complexes|Pyruvate metabolism II: acetyl-CoA, acetogenesis from pyruvate
1. 2-(alpha-Hydroxyethyl)thiamine diphosphate:lipoamide (rxn02342), EC 1.2.4.1
   2-Hydroxyethyl-ThPP + Lipoamide ⇌ TPP + S-Acetyldihydrolipoamide  (cytoplasm)
   Genes: kb|g.234916.CDS.7 and kb|g.234916.CDS.8

Inositol catabolism
1. 3-Oxopropanoate:NAD+ oxidoreductase (decarboxylating, (rxn00501), EC 1.2.1.18, 1.2.1.27
   CoA + NAD + 3-Oxopropanoate ⇌ NADH + CO2 + Acetyl-CoA  (cytoplasm)
   Genes: kb|g.234916.CDS.42

One-carbon metabolism by tetrahydropterines|Serine-glyoxylate cycle
1. 5,10-methylenetetrahydrofolate:NADP+ oxidoreductase (rxn00907), EC 1.5.1.5
   NADP + 5-10-Methylenetetrahydrofolate ⇌ NADPH + 5-10-Methenyltetrahydrofolate  (cytoplasm)
   Genes: kb|g.234916.CDS.394 and kb|g.234916.CDS.394

Fatty Acid Biosynthesis FASII|Na+ translocating decarboxylases and related biotin-dependent enzymes
1. Acetyl-CoA:carbon-dioxide ligase (ADP-forming) (rxn06673), EC 6.4.1.2
   Acetyl-CoA + Carboxybiotin-carboxyl-carrier protein → Malonyl-CoA + Holo-[carboxylase]  (cytoplasm)
   Genes: kb|g.234916.CDS.654 and kb|g.234916.CDS.654

Riboflavin, FMN and FAD metabolism
1. 6,7-Dimethyl-8-(1-D-ribityl)lumazine:6,7-dimethyl-8-(1-D-ribityl) (rxn03080), EC 2.5.1.9
   4--1-D-Ribitylamino-5-aminouracil + 3-4-dihydroxy-2-butanone4-phosphate ⇌ H+ + 2 H2O + Phosphate + 6-7-Dimethyl-8--1-D-ribityllumazine  (cytoplasm)
   Genes: kb|g.234916.CDS.864

Histidine Degradation
1. N-Formimino-L-glutamate formiminohydrolase (rxn01639), EC 3.5.3.8
   H2O + N-Formimino-L-glutamate → L-Glutamate + Formamide  (cytoplasm)
   Genes: kb|g.234916.CDS.108

Glyoxylate bypass|Glyoxylate Synthesis
1. Citrate oxaloacetate-lyase ((pro-3S)-CH2COO- -> acetyl-CoA) (rxn00256), EC 2.3.3.1, 2.3.3.3, 4.1.3.7
   CoA + H+ + Citrate → H2O + Oxaloacetate + Acetyl-CoA  (cytoplasm)
   Genes: kb|g.234916.CDS.156

Dehydrogenase complexes|TCA Cycle|Serine-glyoxylate cycle
1. Succinate:CoA ligase (ADP-forming) (rxn00285), EC 6.2.1.4, 6.2.1.5
   CoA + ATP + Succinate ⇌ Phosphate + ADP + Succinyl-CoA  (cytoplasm)
   Genes: kb|g.234916.CDS.767 and kb|g.234916.CDS.768

Fructose utilization
1. ATP:D-fructose 6-phosphotransferase (rxn00547), EC 2.7.1.1, 2.7.1.4
   ATP + D-Fructose ⇌ ADP + D-fructose-6-phosphate  (cytoplasm)
   Genes: kb|g.234916.CDS.625

Cyanate hydrolysis|Zinc regulated enzymes|CO2 uptake, carboxysome|Carboxysome|Bacterial cyanide production and tolerance mechanisms
1. Carbonic acid hydro-lyase (rxn00102), EC 4.2.1.1
   H+ + H2CO3 ⇌ H2O + CO2  (cytoplasm)
   Genes: kb|g.234916.CDS.367

Glu-tRNA(Gln) transamidation|tRNA aminoacylation|Heme and Siroheme Biosynthesis
1. L-Glutamate:tRNA(Glu) ligase (AMP-forming) (rxn06937), EC 6.1.1.17, 6.1.1.24
   H+ + ATP + L-Glutamate + tRNA-Glu → PPi + AMP + L-Glutamyl-tRNA-Glu  (cytoplasm)
   Genes: kb|g.234916.CDS.219

Photorespiration (oxidative C2 cycle)|2-phosphoglycolate salvage|Glycolate, glyoxylate interconversions
1. 2-Phosphoglycolate phosphohydrolase (rxn00980), EC 3.1.3.18
   H2O + 2-Phosphoglycolate → H+ + Phosphate + Glycolate  (cytoplasm)
   Genes: kb|g.234916.CDS.312

Di-Inositol-Phosphate biosynthesis
1. 1L-myo-Inositol-1-phosphate lyase (isomerizing) (rxn00609), EC 5.5.1.4
   Inositol 1-phosphate ⇌ D-glucose-6-phosphate  (cytoplasm)
   Genes: kb|g.234916.CDS.629

Propionyl-CoA to Succinyl-CoA Module|Serine-glyoxylate cycle
1. (R)-2-Methyl-3-oxopropanoyl-CoA CoA-carbonylmutase (rxn00602), EC 5.4.99.2
   L-methylmalonyl-CoA ⇌ Succinyl-CoA  (cytoplasm)
   Genes: kb|g.234916.CDS.326

Dehydrogenase complexes|Lipoic acid metabolism|Acetoin, butanediol metabolism
1. acetyl-CoA:enzyme N6-(dihydrolipoyl)lysine S-acetyltransferase (rxn01871), EC 2.3.1.12
   Acetyl-CoA + Dihydrolipoamide ⇌ CoA + S-Acetyldihydrolipoamide  (cytoplasm)
   Genes: kb|g.234916.CDS.259

Histidine Biosynthesis|Purine conversions
1. IMP:L-aspartate ligase (GDP-forming) (rxn00838), EC 6.3.4.4
   L-Aspartate + GTP + IMP → 2 H+ + Phosphate + GDP + Adenylosuccinate  (cytoplasm)
   Genes: kb|g.234916.CDS.98

cAMP signaling in bacteria
1. ATP pyrophosphate-lyase (cyclizing) (rxn00065), EC 4.6.1.1
   ATP → PPi + cAMP  (cytoplasm)
   Genes: kb|g.234916.CDS.482

Methionine Biosynthesis|Methionine Degradation
1. S-Adenosyl-L-homocysteine hydrolase (rxn00141), EC 3.3.1.1
   H2O + S-Adenosyl-homocysteine ⇌ Homocysteine + Adenosine  (cytoplasm)
   Genes: kb|g.234916.CDS.584

Lysine Biosynthesis DAP Pathway|Threonine and Homoserine Biosynthesis
1. ATP:L-aspartate 4-phosphotransferase (rxn00337), EC 2.7.2.4
   H+ + ATP + L-Aspartate ⇌ ADP + 4-Phospho-L-aspartate  (cytoplasm)
   Genes: kb|g.234916.CDS.2
2. L-Aspartate-4-semialdehyde:NADP+ oxidoreductase (phosphorylating) (rxn01643), EC 1.2.1.11
   Phosphate + NADP + L-Aspartate4-semialdehyde → NADPH + 4-Phospho-L-aspartate  (cytoplasm)
   Genes: kb|g.234916.CDS.3

Anaerobic benzoate metabolism|Butanol Biosynthesis|Acetone Butanol Ethanol Synthesis|Acetyl-CoA fermentation to Butyrate|Polyhydroxybutyrate metabolism
1. (S)-3-Hydroxybutanoyl-CoA:NADP+ oxidoreductase (rxn01452), EC 1.1.1.157
   NADP + (S)-3-Hydroxybutyryl-CoA ⇌ H+ + NADPH + Acetoacetyl-CoA  (cytoplasm)
   Genes: kb|g.234916.CDS.657 or kb|g.234916.CDS.78

Glycolysis and Gluconeogenesis, including Archaeal enzymes|Threonine and Homoserine Biosynthesis|Entner-Doudoroff Pathway
1. 2-Phospho-D-glycerate 2,3-phosphomutase (rxn01106), EC 5.4.2.1, 5.4.2.4
   2-Phospho-D-glycerate ⇌ 3-Phosphoglycerate  (cytoplasm)
   Genes: kb|g.234916.CDS.447 or kb|g.234916.CDS.268

De Novo Purine Biosynthesis|Glutathione-regulated potassium-efflux system and associated functions
1. 10-Formyltetrahydrofolate:5'-phosphoribosylglycinamide (rxn03004), EC 2.1.2.2
   10-Formyltetrahydrofolate + GAR ⇌ H+ + Tetrahydrofolate + N-Formyl-GAR  (cytoplasm)
   Genes: kb|g.234916.CDS.769

Folate transporters|5-FCL-like protein|One-carbon metabolism by tetrahydropterines
1. 10-Formyltetrahydrofolate amidohydrolase (rxn00691), EC 3.5.1.10
   H2O + 10-Formyltetrahydrofolate → H+ + Tetrahydrofolate + Formate  (cytoplasm)
   Genes: kb|g.234916.CDS.77

Isoleucine degradation|Valine degradation
1. (S)-2-methylbutanoyl-CoA:enzyme N6-(dihydrolipoyl)lysine (rxn06335), EC 2.3.1.168
   Dihydrolipoamide + 2-Methylbutyryl-CoA ⇌ CoA + S-(2-Methylbutanoyl)-dihydrolipoamide-E  (cytoplasm)
   Genes: kb|g.234916.CDS.700
2. 2-methylpropanoyl-CoA:enzyme N6-(dihydrolipoyl)lysine (rxn01925), EC 2.3.1.168
   Isobutyryl-CoA + Dihydrolipoamide ⇌ CoA + S-(2-Methylpropionyl)-dihydrolipoamide  (cytoplasm)
   Genes: kb|g.234916.CDS.700

Glycerate metabolism|Glycolysis and Gluconeogenesis, including Archaeal enzymes|Pyruvate metabolism I: anaplerotic reactions, PEP|Glycolysis and Gluconeogenesis|Fermentations: Mixed acid|Entner-Doudoroff Pathway
1. ATP:pyruvate O2-phosphotransferase (rxn00148), EC 2.7.1.40
   ATP + Pyruvate ⇌ ADP + Phosphoenolpyruvate  (cytoplasm)
   Genes: kb|g.234916.CDS.173

Thioredoxin-disulfide reductase|Glycine reductase, sarcosine reductase and betaine reductase|pyrimidine conversions|Wyeosine-MimG Biosynthesis
1. TRDR (rxn05289), EC 1.6.4.5, 1.8.1.9
   H+ + NADPH + trdox ⇌ NADP + trdrd  (cytoplasm)
   Genes: kb|g.234916.CDS.739

Polyamine Metabolism|Putrescine utilization pathways
1. 4-aminobutanal:NAD+ 1-oxidoreductase (rxn01851), EC 1.2.1.19, 1.2.1.3
   NAD + H2O + 4-Aminobutanal → 2 H+ + NADH + GABA  (cytoplasm)
   Genes: kb|g.234916.CDS.866 or kb|g.234916.CDS.187 or kb|g.234916.CDS.227 or kb|g.234916.CDS.388 or kb|g.234916.CDS.226

Biotin biosynthesis
1. S-Adenosyl-L-methionine:8-amino-7-oxononanoate aminotransferase (rxn02312), EC 2.6.1.62
   S-Adenosyl-L-methionine + 8-Amino-7-oxononanoate ⇌ S-Adenosyl-4-methylthio-2-oxobutanoate + 7-8-Diaminononanoate  (cytoplasm)
   Genes: kb|g.234916.CDS.41

Pseudomonas quinolone signal PQS|NAD and NADP cofactor biosynthesis global|Tryptophan catabolism
1. 3-Hydroxy-L-kynurenine hydrolase (rxn01930), EC 3.7.1.3
   H2O + 3-Hydroxy-L-kynurenine → H+ + L-Alanine + 3-Hydroxyanthranilate  (cytoplasm)
   Genes: kb|g.234916.CDS.76

Peptidoglycan Biosynthesis|UDP-N-acetylmuramate from Fructose-6-phosphate Biosynthesis|Peptidoglycan Biosynthesis 2
1. UDP-N-acetylmuramate:NADP+ oxidoreductase (rxn02285), EC 1.1.1.158
   NADP + UDP-MurNAc ⇌ H+ + NADPH + UDP-N-acetylglucosamine enolpyruvate  (cytoplasm)
   Genes: kb|g.234916.CDS.131

Formate hydrogenase
1. hydrogenase (ubiquinone-8: 2 protons) (rxn10118), EC 1.18.99.1
   2 H+ [cytoplasm] + Ubiquinone-8 [cytoplasm] + H2 [cytoplasm] → 2 H+ [extracellular] + Ubiquinol-8 [cytoplasm]
   Genes: kb|g.234916.CDS.776 and unknown genes and kb|g.234916.CDS.142 and unknown genes

Glycine and Serine Utilization|Serine Biosynthesis
1. L-O-Phosphoserine phosphohydrolase (rxn00420), EC 3.1.3.3
   H2O + phosphoserine → H+ + Phosphate + L-Serine  (cytoplasm)
   Genes: kb|g.234916.CDS.197

polyprenyl synthesis|Nonmevalonate Branch of Isoprenoid Biosynthesis|Teichoic and lipoteichoic acids biosynthesis|Isoprenoid Biosynthesis
1. CTP: 2-C-Methyl-D-erythritol 4-phosphate cytidylyltransferase (rxn03907), EC 2.7.7.60
   CTP + 2-C-methyl-D-erythritol4-phosphate ⇌ PPi + 4--cytidine5-diphospho-2-C-methyl-D-erythritol  (cytoplasm)
   Genes: kb|g.234916.CDS.159

Polyamine Metabolism|Arginine and Ornithine Degradation
1. Agmatine amidinohydrolase (rxn00858), EC 3.5.3.11
   H2O + Agmatine → Urea + Putrescine  (cytoplasm)
   Genes: kb|g.234916.CDS.488

NAD and NADP cofactor biosynthesis global
1. Deamido-NAD+:L-glutamine amido-ligase (AMP-forming) (rxn00190), EC 6.3.5.1
   ATP + H2O + L-Glutamine + Deamido-NAD → NAD + PPi + L-Glutamate + AMP  (cytoplasm)
   Genes: kb|g.234916.CDS.194

Propionyl-CoA to Succinyl-CoA Module
1. (R)-2-Methyl-3-oxopropanoyl-CoA 2-epimerase (rxn01996), EC 5.1.99.1
   L-methylmalonyl-CoA ⇌ D-methylmalonyl-CoA  (cytoplasm)
   Genes: kb|g.234916.CDS.653

Pseudomonas quinolone signal PQS|NAD and NADP cofactor biosynthesis global
1. L-tryptophan:oxygen 2,3-oxidoreductase (decyclizing) (rxn00478), EC 1.13.11.11, 1.13.11.52
   O2 + L-Tryptophan → N-Formylkynurenine  (cytoplasm)
   Genes: kb|g.234916.CDS.75